Cofactor and Prosthetic Group Biosynthesis in Methanospirillum hungatei
Subsystem of Methanospirillum_hungatei_JF-1 (thepanlab/ProStoichiometric), a genome-scale metabolic model of Methanospirillum hungatei. It holds 66 reactions and 46 genes.
The model file names no subsystems; reactions are grouped by the subsystem or pathway that their identifiers have in BiGG, VMH, KEGG or MetaCyc, so a group may be only a fragment of its pathway.

- 5-amino-1-(5-phospho-D-ribosyl)imidazole + H2O + Nicotinamide adenine dinucleotide => 4-Amino-2-methyl-5-phosphomethylpyrimidine + 2 Formate + 3 H+ + Nicotinamide adenine dinucleotide - reduced in the cytosol. 4-amino-2-methyl-5-phosphomethylpyrimidine synthetase, encoded by WP_011448175.1. MetaNetX MNXR142626.
- 4-Amino-2-methyl-5-phosphomethylpyrimidine + ATP => 2-Methyl-4-amino-5-hydroxymethylpyrimidine diphosphate + ADP in the cytosol. Phosphomethylpyrimidine kinase (EC 2.7.4.7), encoded by WP_011448167.1. MetaNetX MNXR143305.
- 2-Methyl-4-amino-5-hydroxymethylpyrimidine diphosphate + 4-Methyl-5-(2-phosphoethyl)-thiazole + H+ => Diphosphate + Thiamin monophosphate in the cytosol. Thiamine-phosphate diphosphorylase (EC 2.5.1.3), encoded by WP_011448907.1. Rhea 22328, 22329; KEGG R03223; MetaNetX MNXR104908.
- ATP + Thiamin monophosphate => ADP + Thiamine diphosphate in the cytosol. Thiamine-phosphate kinase (EC 2.7.4.16), encoded by WP_011447946.1 or WP_011449559.1. Rhea 15913, 15914; KEGG R00617; MetaNetX MNXR104907.
- 2 H2O + Thiamine diphosphate => H+ + 2 Phosphate + Thiamin in the cytosol. Acidphosphatase (EC 3.1.3.2), no gene assigned. MetaNetX MNXR138860.
- 5-Amino-6-(5'-phosphoribosylamino)uracil + H+ + Nicotinamide adenine dinucleotide phosphate - reduced => 5-Amino-6-(5'-phosphoribitylamino)uracil + Nicotinamide adenine dinucleotide phosphate in the cytosol. 5-amino-6-(5-phosphoribosylamino)uracil reductase (EC 1.1.1.193), no gene assigned. Rhea 17845, 17846; KEGG R03458; MetaNetX MNXR95898.
- 5-Amino-6-(5'-phosphoribitylamino)uracil + H2O => 4-(1-D-Ribitylamino)-5-aminouracil + Phosphate in the cytosol. Pyrimidine phosphatase (EC 3.1.3.-, 3.1.3.104), no gene assigned. Rhea 25197, 25198; KEGG R07280; MetaNetX MNXR96145.
- 4-(1-D-Ribitylamino)-5-aminouracil + 3,4-dihydroxy-2-butanone 4-phosphate => 6,7-Dimethyl-8-(1-D-ribityl)lumazine + 2 H2O + Phosphate in the cytosol. Riboflavin synthase (EC 2.5.1.78, 2.5.1.9), encoded by WP_011449434.1 and WP_011449435.1. KEGG R04457; MetaNetX MNXR97501.
- 2 6,7-Dimethyl-8-(1-D-ribityl)lumazine => 4-(1-D-Ribitylamino)-5-aminouracil + Riboflavin C17H20N4O6 in the cytosol. Riboflavin synthase (EC 2.5.1.9), encoded by WP_011449434.1 and WP_011449435.1. Rhea 20772, 20773; KEGG R00066; MetaNetX MNXR103430.
- ATP + Riboflavin C17H20N4O6 => ADP + FMN C17H19N4O9P + H+ in the cytosol. Riboflavin kinase (EC 2.7.1.26), no gene assigned. Rhea 14357, 14358; KEGG R00549; MetaNetX MNXR103429.
- ATP + FMN C17H19N4O9P + H+ => Flavin adenine dinucleotide oxidized + Diphosphate in the cytosol. FMN adenylyltransferase (EC 2.7.7.2), no gene assigned. Rhea 17237, 17238; KEGG R00161; MetaNetX MNXR95501.
- FMN C17H19N4O9P + H+ + Nicotinamide adenine dinucleotide phosphate - reduced => Reduced FMN + Nicotinamide adenine dinucleotide phosphate in the cytosol. FMN reductase (EC 1.5.1.-, 1.5.1.38, 1.5.1.39), encoded by WP_011449493.1. Rhea 21624, 21625; KEGG R05706; MetaNetX MNXR99597.
- Reduced FMN + Nicotinamide adenine dinucleotide - reduced + O2 <=> H+ + Barbiturate + 5,6-Dimethylbenzimidazole + D-Erythrose 4-phosphate + H2O + Nicotinamide adenine dinucleotide in the cytosol. MNXR18583, no gene assigned.
- L-Aspartate + H+ => Beta-Alanine + CO2 in the cytosol. Aspartate 1-decarboxylase (EC 4.1.1.11, 4.1.1.15), encoded by WP_011449565.1. Rhea 19497, 19498; KEGG R00489; MetaNetX MNXR96077.
- Beta-Alanine + ATP + (R)-Pantoate => AMP + H+ + (R)-Pantothenate + Diphosphate in the cytosol. Pantothenate synthase (EC 6.3.2.1), encoded by WP_011447863.1. Rhea 10912, 10913; KEGG R02473; MetaNetX MNXR102345.
- ATP + (R)-Pantothenate => D-4'-Phosphopantothenate + ADP + H+ in the cytosol. Pantothenate kinase (EC 2.7.1.33), encoded by WP_011447862.1. Rhea 16373, 16374; KEGG R03018; MetaNetX MNXR103050.
- D-4'-Phosphopantothenate + CTP + L-Cysteine => N-((R)-4-Phosphopantothenoyl)-L-cysteine + CMP + H+ + Diphosphate in the cytosol. Phosphopantothenate-cysteine ligase (EC 6.3.2.5), encoded by WP_011447861.1. Rhea 19397, 19398; KEGG R04231; MetaNetX MNXR103119.
- N-((R)-4-Phosphopantothenoyl)-L-cysteine + H+ => CO2 + Pantetheine 4'-phosphate in the cytosol. Phosphopantothenoylcysteine decarboxylase (EC 4.1.1.36), encoded by WP_011447861.1. Rhea 16793, 16794; KEGG R03269; MetaNetX MNXR103098.
- ATP + H+ + Pantetheine 4'-phosphate => Dephospho-CoA + Diphosphate in the cytosol. Pantetheine-phosphate adenylyltransferase (EC 2.7.7.3), encoded by WP_011447661.1. Rhea 19801, 19802; KEGG R03035; MetaNetX MNXR95892.
- ATP + Dephospho-CoA => ADP + Coenzyme A + H+ in the cytosol. Dephospho-CoA kinase (EC 2.7.1.24), encoded by WP_048067408.1. Rhea 18245, 18246; KEGG R00130; MetaNetX MNXR97762.
- D-Ribulose 5-phosphate => 3,4-dihydroxy-2-butanone 4-phosphate + Formate in the cytosol. 3,4-Dihydroxy-2-butanone-4-phosphate synthase (EC 4.1.99.12), encoded by WP_011448279.1. KEGG R07281; MetaNetX MNXR97178.
- 2-Dehydropantoate + H+ + Nicotinamide adenine dinucleotide phosphate - reduced => Nicotinamide adenine dinucleotide phosphate + (R)-Pantoate in the cytosol. 2-dehydropantoate 2-reductase (EC 1.1.1.169), encoded by WP_011448267.1. Rhea 16233, 16234; KEGG R02472; MetaNetX MNXR97779.
- Glyceraldehyde 3-phosphate + H+ + Pyruvate => CO2 + 1-deoxy-D-xylulose 5-phosphate in the cytosol. 1-deoxy-D-xylulose 5-phosphate synthase (EC 2.2.1.7), no gene assigned. Rhea 12605, 12606; KEGG R05636; MetaNetX MNXR97831.
- ATP + L-Cysteine + 1-deoxy-D-xylulose 5-phosphate + L-Tyrosine => 4-Hydroxy-benzyl alcohol + 4-Methyl-5-(2-phosphoethyl)-thiazole + L-Alanine + AMP + CO2 + H2O + H+ + Diphosphate in the cytosol. Thiazole phosphate synthesis, encoded by WP_011449147.1 and WP_204223084.1. MetaNetX MNXR104858.
- Flavin adenine dinucleotide reduced + 2 Iron (Fe3+) => Flavin adenine dinucleotide oxidized + 2 Fe2+ + 2 H+ in the cytosol. Fe(III) reduction, no gene assigned. Rhea 30155, 30156; MetaNetX MNXR99524.
- Fe2+ + Sirohydrochlorin => 3 H+ + Siroheme in the cytosol. Sirohydrochlorin ferrochelatase (EC 4.99.1.4), encoded by WP_011449514.1 and WP_011449519.1. Rhea 24360, 24361; KEGG R02864; MetaNetX MNXR104375.
- Reduced glutathione + H2O => Cys Gly + L-Glutamate in the periplasm. Glutathione hydralase (periplasmic) (EC 3.4.19.13), no gene assigned. Rhea 28807, 28808; KEGG R00494; MetaNetX MNXR100136.
- GTP + H2O => 2-Amino-4-hydroxy-6-(erythro-1,2,3-trihydroxypropyl)dihydropteridine triphosphate + Formate + H+ in the cytosol. GTP cyclohydrolase I (EC 3.5.4.16), no gene assigned. Rhea 17473, 17474; KEGG R00424; MetaNetX MNXR100453.
- 2-Amino-4-hydroxy-6-(erythro-1,2,3-trihydroxypropyl)dihydropteridine triphosphate + H2O => Dihydroneopterin monophosphate + H+ + Diphosphate in the cytosol. Dihydroneopterin triphosphate pyrophosphatase (EC 3.6.1.67), encoded by WP_011447676.1 or WP_143709494.1. Rhea 25302, 25303; KEGG R04638; MetaNetX MNXR97680.
- Dihydroneopterin monophosphate + H2O => Dihydroneopterin + Phosphate in the cytosol. Dihydroneopterin monophosphate dephosphorylase (EC 3.6.1.-), encoded by WP_011447676.1 or WP_143709494.1. Rhea 25306, 25307; KEGG R04621; MetaNetX MNXR126238.
- Dihydroneopterin <=> 6-hydroxymethyl dihydropterin + Glycolaldehyde in the cytosol. Dihydroneopterin aldolase reversible (EC 4.1.2.25), no gene assigned. Rhea 10540, 10541; KEGG R03504; MetaNetX MNXR125603.
- 6-hydroxymethyl dihydropterin + ATP => 6-hydroxymethyl-dihydropterin pyrophosphate + AMP + H+ in the cytosol. 6-hydroxymethyl-dihydropterin pyrophosphokinase (EC 2.7.6.3), no gene assigned. Rhea 11412, 11413; KEGG R03503; MetaNetX MNXR100694.
- 4-Aminobenzoate + 6-hydroxymethyl-dihydropterin pyrophosphate => Dihydropteroate + Diphosphate in the cytosol. Dihydropteroate synthase (EC 2.5.1.15), encoded by WP_011447096.1. Rhea 19949, 19950; KEGG R03067; MetaNetX MNXR140085.
- ATP + Dihydropteroate + L-Glutamate => ADP + 7,8-Dihydrofolate + H+ + Phosphate in the cytosol. Dihydrofolate synthase (EC 6.3.2.12, 6.3.2.17), no gene assigned. Rhea 23584, 23585; KEGG R02237; MetaNetX MNXR140043.
- 7,8-Dihydrofolate + H+ + Nicotinamide adenine dinucleotide phosphate - reduced <=> Nicotinamide adenine dinucleotide phosphate + 5,6,7,8-Tetrahydrofolate in the cytosol. Dihydrofolate reductase (EC 1.5.1.3), encoded by WP_011449329.1. Rhea 15009, 15010; KEGG R00939; MetaNetX MNXR97401.
- 4-Methyl-5-(2-hydroxyethyl)-thiazole + ATP => 4-Methyl-5-(2-phosphoethyl)-thiazole + ADP + H+ in the cytosol. Hydroxyethylthiazole kinase (EC 2.7.1.50), encoded by WP_011449180.1. Rhea 24212, 24213; KEGG R04448; MetaNetX MNXR100611.
- 4-Amino-5-hydroxymethyl-2-methylpyrimidine + ATP => 4-Amino-2-methyl-5-phosphomethylpyrimidine + ADP + H+ in the cytosol. Hydroxymethylpyrimidine kinase (ATP) (EC 2.7.1.49), no gene assigned. MetaNetX MNXR143164.
- Isopentenyl diphosphate <=> Dimethylallyl diphosphate in the cytosol. Isopentenyl-diphosphate D-isomerase (EC 5.3.3.2), no gene assigned. Rhea 23284, 23285; KEGG R01123; MetaNetX MNXR100796.
- Dimethylallyl diphosphate + Isopentenyl diphosphate => Geranyl diphosphate + Diphosphate in the cytosol. Dimethylallyltranstransferase (EC 2.5.1.1), encoded by WP_011449831.1. Rhea 22408, 22409; KEGG R01658; MetaNetX MNXR97512.
- Geranyl diphosphate + Isopentenyl diphosphate => Farnesyl diphosphate + Diphosphate in the cytosol. Geranyltranstransferase (EC 2.5.1.10), encoded by WP_011447816.1 or WP_011447817.1 or WP_011449831.1. Rhea 19361, 19362; KEGG R02003; MetaNetX MNXR99634.
- Farnesyl diphosphate + 5 Isopentenyl diphosphate => All-trans-Octaprenyl diphosphate + 5 Diphosphate in the cytosol. Octaprenyl pyrophosphate synthase (EC 2.5.1.90), no gene assigned. Rhea 27798, 27799; KEGG R09248; MetaNetX MNXR102153.
- 1,4-Dihydroxy-2-naphthoate + H+ + All-trans-Octaprenyl diphosphate => 2-Demethylmenaquinol 8 + CO2 + Diphosphate in the cytosol. 1,4-dihydroxy-2-naphthoate octaprenyltransferase (EC 2.5.1.74), encoded by WP_011449398.1. Rhea 30099, 30100; MetaNetX MNXR97408.
- 2-Demethylmenaquinol 8 + S-Adenosyl-L-methionine => S-Adenosyl-L-homocysteine + H+ + Menaquinol 8 in the cytosol. S-adenosylmethione:2-demthylmenaquinole methyltransferase (menaquinone 8) (EC 2.1.1.163), no gene assigned. Rhea 30063, 30064; MetaNetX MNXR95819.
- ATP + L-Threonine => ADP + H+ + L-Threonine O-3-phosphate in the cytosol. L threonine kinase (EC 2.7.1.177), encoded by WP_011447382.1. Rhea 33707, 33708; KEGG R06531; MetaNetX MNXR101251.
- H+ + L-Threonine O-3-phosphate => D-1-Aminopropan-2-ol O-phosphate + CO2 in the cytosol. L threonine phosphate decarboxylase (EC 4.1.1.81), encoded by WP_011447969.1. Rhea 11492, 11493; KEGG R06530; MetaNetX MNXR104843.
- H2O + Nicotinamide adenine dinucleotide => AMP + 2 H+ + NMN in the cytosol. NAD diphosphatase (EC 3.6.1.22, 3.6.1.9), encoded by WP_052288858.1. Rhea 11800, 11801; KEGG R00103; MetaNetX MNXR101861.
- ATP + H+ + NMN => Nicotinamide adenine dinucleotide + Diphosphate in the cytosol. Nicotinamide-nucleotide adenylyltransferase (EC 2.7.7.1, 2.7.7.18), encoded by WP_011449860.1. Rhea 21360, 21361; KEGG R00137; MetaNetX MNXR95841.
- ATP + Nicotinamide adenine dinucleotide => ADP + H+ + Nicotinamide adenine dinucleotide phosphate in the cytosol. NAD kinase (EC 2.7.1.23), encoded by WP_011447931.1. Rhea 18629, 18630; KEGG R00104; MetaNetX MNXR101882.
- H2O + Nicotinamide adenine dinucleotide => ADPribose + H+ + Nicotinamide in the cytosol. NAD nucleosidase (EC 3.2.2.5, 3.2.2.6, 3.5.1.-), no gene assigned. Rhea 16301, 16302; KEGG R00102; MetaNetX MNXR101888.
- ATP + Deamino-NAD+ + Ammonium => AMP + H+ + Nicotinamide adenine dinucleotide + Diphosphate in the cytosol. NAD synthase (nh3) (EC 6.3.1.5, 6.3.5.1), encoded by WP_011449555.1. Rhea 21188, 21189; KEGG R00189; MetaNetX MNXR101897.
- ATP + H2O + Nicotinate + 5-Phospho-alpha-D-ribose 1-diphosphate => ADP + Nicotinate D-ribonucleotide + Phosphate + Diphosphate in the cytosol. Nicotinic acid mononucleotide pyrophosphorylase (EC 6.3.4.21), encoded by WP_011449547.1. Rhea 36163, 36164; KEGG R01724; MetaNetX MNXR101909.
- O-Succinylbenzoyl-CoA => Coenzyme A + 1,4-Dihydroxy-2-naphthoate in the cytosol. Naphthoate synthase (EC 4.1.3.36), no gene assigned. Rhea 15525, 15526; KEGG R04150; MetaNetX MNXR102012.
- Dihydroxyacetone phosphate + L-Glutamine + D-Ribulose 5-phosphate => L-Glutamate + 3 H2O + H+ + Phosphate + Pyridoxal 5'-phosphate in the cytosol. PDBL_3, encoded by WP_011449285.1.
- ATP + L-Glutamate + TRNA (Glu) => AMP + L-Glutamyl-tRNA(Glu) + Diphosphate in the cytosol. Glutamyl-tRNA synthetase (EC 6.1.1.17, 6.1.1.24), encoded by WP_011449830.1. KEGG R05578; MetaNetX MNXR100295.
- L-Glutamyl-tRNA(Glu) + H+ + Nicotinamide adenine dinucleotide phosphate - reduced => L-Glutamate 1-semialdehyde + Nicotinamide adenine dinucleotide phosphate + TRNA (Glu) in the cytosol. Glutamyl-tRNA reductase (EC 1.2.1.70), encoded by WP_011449518.1. KEGG R04109; MetaNetX MNXR100294.
- L-Glutamate 1-semialdehyde <=> 5-Amino-4-oxopentanoate in the cytosol. Glutamate-1-semialdehyde aminotransferase (EC 5.4.3.8), encoded by WP_011449516.1. Rhea 14265, 14266; KEGG R02272; MetaNetX MNXR99850.
- 2 5-Amino-4-oxopentanoate => 2 H2O + H+ + Porphobilinogen in the cytosol. Porphobilinogen synthase (EC 4.2.1.24), encoded by WP_048067545.1. Rhea 24064, 24065; KEGG R00036; MetaNetX MNXR103095.
- H2O + 4 Porphobilinogen => Hydroxymethylbilane + 4 Ammonium in the cytosol. Hydroxymethylbilane synthase (EC 2.5.1.61, 4.3.1.8), encoded by WP_011449515.1. Rhea 13185, 13186; KEGG R00084; MetaNetX MNXR100658.
- Hydroxymethylbilane => H2O + Uroporphyrinogen III in the cytosol. Uroporphyrinogen-III synthase (EC 4.2.1.75), no gene assigned. Rhea 18965, 18966; KEGG R03165; MetaNetX MNXR105139.
- 2 S-Adenosyl-L-methionine + Uroporphyrinogen III => 2 S-Adenosyl-L-homocysteine + Dihydrosirohydrochlorin + H+ in the cytosol. Uroporphyrinogen methyltransferase (EC 2.1.1.107), encoded by WP_011449514.1 and WP_011449519.1. Rhea 32459, 32460; KEGG R03194; MetaNetX MNXR105137.
- Dihydrosirohydrochlorin + Nicotinamide adenine dinucleotide => H+ + Nicotinamide adenine dinucleotide - reduced + Sirohydrochlorin in the cytosol. Sirohydrochlorin dehydrogenase (NAD) (EC 1.3.1.76), encoded by WP_011449514.1 and WP_011449519.1. Rhea 15613, 15614; KEGG R03947; MetaNetX MNXR104373.
- Glyceraldehyde 3-phosphate + L-Glutamine + D-Ribulose 5-phosphate <=> L-Glutamate + 3 H2O + H+ + Phosphate + Pyridoxal 5'-phosphate in the cytosol. Pyridoxal 5-phosphate synthase (EC 4.3.3.6), encoded by WP_011449285.1. KEGG R07456; MetaNetX MNXR103369.
- Dihydroxyacetone phosphate + L-Glutamine + Alpha-D-Ribose 5-phosphate => L-Glutamate + 3 H2O + H+ + Phosphate + Pyridoxal 5'-phosphate in the cytosol. PDBL_4, encoded by WP_011449285.1.
- Dihydroxyacetone phosphate + Iminoaspartate => 2 H2O + Phosphate + Quinolinate in the cytosol. Quinolinate synthase (EC 2.5.1.72), encoded by WP_011449165.1 or WP_011449315.1. Rhea 25888, 25889; KEGG R04292; MetaNetX MNXR103400.
- 2 H+ + 5-Phospho-alpha-D-ribose 1-diphosphate + Quinolinate => CO2 + Nicotinate D-ribonucleotide + Diphosphate in the cytosol. Nicotinate-nucleotide diphosphorylase (carboxylating) (EC 2.4.2.19), encoded by WP_011449314.1 or WP_048067448.1. Rhea 12733, 12734; KEGG R03348; MetaNetX MNXR101980.
- ATP + N Ribosylnicotinamide => ADP + H+ + NMN in the cytosol. Ribosylnicotinamide kinase (EC 2.7.1.22), no gene assigned. Rhea 14017, 14018; KEGG R02324; MetaNetX MNXR104069.